Pathway: Metabolic pathways - Microbacterium lushaniae (part 5 of 6)
KEGG pathway mlz01100
Organism: Microbacterium lushaniae (Prokaryotes > Bacteria > Actinomycetota > Microbacterium)
The steps and any description are KEGG's general ones. This genome's genes are matched to them by orthology.

## Further reactions
dGTP <=> Deoxyguanosine. dGTP + H2O <=> Deoxyguanosine + Triphosphate (R01856, EC 3.1.5.1). Catalysed by dGTPase: dgt (F6J85_08990), F6J85_09115.
Deoxyguanosine <=> dGMP. dGMP + H2O <=> Deoxyguanosine + Orthophosphate (R01968, EC 3.1.3.5). Catalysed by 5'-nucleotidase: F6J85_15070; 5'-nucleotidase: F6J85_16855.
Deoxyguanosine <=> Guanine. Deoxyguanosine + Orthophosphate <=> Guanine + 2-Deoxy-D-ribose 1-phosphate (R01969, EC 2.4.2.1). Catalysed by purine-nucleoside phosphorylase: F6J85_04505; purine-nucleoside phosphorylase: deoD.
Tetrahydrofolate <=> 10-Formyltetrahydrofolate. 10-Formyltetrahydrofolate + H2O <=> Formate + Tetrahydrofolate (R00944, EC 3.5.1.10). Catalysed by formyltetrahydrofolate deformylase: purU (F6J85_16500).
Folinic acid <=> 5,10-Methenyltetrahydrofolate. ATP + Folinic acid + H+ <=> ADP + Orthophosphate + 5,10-Methenyltetrahydrofolate (R02301, EC 6.3.3.2). Catalysed by 5-formyltetrahydrofolate cyclo-ligase: F6J85_03615, F6J85_12020.
Tetrahydrofolate <=> 10-Formyltetrahydrofolate. L-Methionyl-tRNA + 10-Formyltetrahydrofolate <=> Tetrahydrofolate + N-Formylmethionyl-tRNA (R03940, EC 2.1.2.9). Catalysed by methionyl-tRNA formyltransferase: F6J85_08300.
Tetrahydrofolate <=> 5,10-Methenyltetrahydrofolate. 5'-Phosphoribosylglycinamide + 5,10-Methenyltetrahydrofolate + H2O <=> 5'-Phosphoribosyl-N-formylglycinamide + Tetrahydrofolate (R04326, EC 2.1.2.2). Catalysed by phosphoribosylglycinamide formyltransferase 1: F6J85_03875.
L-Methionine <=> Methanethiol. O-Acetyl-L-homoserine + Methanethiol <=> L-Methionine + Acetate (R00651, EC 2.5.1.49). Catalysed by O-acetylhomoserine (thiol)-lyase: F6J85_05060.
Thiosulfate <=> Sulfite. Thiosulfate + Cyanide ion <=> Sulfite + Thiocyanate (R01931, EC 2.8.1.1). Catalysed by thiosulfate/3-mercaptopyruvate sulfurtransferase: F6J85_08680.
Adenylyl sulfate <=> P1,P4-Bis(5'-adenosyl)tetraphosphate. Adenylyl sulfate + ATP <=> Sulfate + P1,P4-Bis(5'-adenosyl)tetraphosphate (R01618, EC 2.7.7.53). Catalysed by ATP adenylyltransferase: F6J85_08570.
Adenosine <=> Adenine. Adenosine + Orthophosphate <=> Adenine + alpha-D-Ribose 1-phosphate (R01561, EC 2.4.2.1). Catalysed by purine-nucleoside phosphorylase: F6J85_04505; purine-nucleoside phosphorylase: deoD.
AMP <=> Adenine. AMP + Diphosphate <=> Adenine + 5-Phospho-alpha-D-ribose 1-diphosphate (R00190, EC 2.4.2.7). Catalysed by adenine phosphoribosyltransferase: F6J85_00505.
P1,P4-Bis(5'-adenosyl)tetraphosphate <=> ADP. ADP + ATP <=> Orthophosphate + P1,P4-Bis(5'-adenosyl)tetraphosphate (R00126, EC 2.7.7.53). Catalysed by ATP adenylyltransferase: F6J85_08570.
3',5'-Cyclic AMP <=> AMP. 3',5'-Cyclic AMP + H2O <=> AMP (R00191, EC 3.1.4.53). Catalysed by 3',5'-cyclic-AMP phosphodiesterase: F6J85_05715, F6J85_11680.
dATP <=> dADP. dATP + Pyruvate <=> dADP + Phosphoenolpyruvate (R01138, EC 2.7.1.40). Catalysed by pyruvate kinase: pyk.
dADP <=> dAMP. ATP + dAMP <=> ADP + dADP (R01547, EC 2.7.4.3). Catalysed by adenylate kinase: F6J85_02615.
dAMP <=> Deoxyadenosine. dAMP + H2O <=> Deoxyadenosine + Orthophosphate (R02088, EC 3.1.3.5). Catalysed by 5'-nucleotidase: F6J85_15070; 5'-nucleotidase: F6J85_16855.
Deoxyadenosine <=> Deoxyinosine. Deoxyadenosine + H2O <=> Deoxyinosine + Ammonia (R02556, EC 3.5.4.4). Catalysed by adenosine deaminase: F6J85_04445.
Deoxyadenosine <=> Adenine. Deoxyadenosine + Orthophosphate <=> Adenine + 2-Deoxy-D-ribose 1-phosphate (R02557, EC 2.4.2.1). Catalysed by purine-nucleoside phosphorylase: F6J85_04505; purine-nucleoside phosphorylase: deoD.
Methanesulfonic acid <=> Sulfite. Methanesulfonic acid + Reduced FMN + Oxygen <=> FMN + Sulfite + H2O + Formaldehyde (R10206, EC 1.14.14.34, 1.14.14.5). Catalysed by FMN reductase: F6J85_05780, F6J85_08865.
1-(5'-Phosphoribosyl)-5-amino-4-imidazolecarboxamide <=> 5-Amino-4-imidazolecarboxyamide. 1-(5'-Phosphoribosyl)-5-amino-4-imidazolecarboxamide + Diphosphate <=> 5-Amino-4-imidazolecarboxyamide + 5-Phospho-alpha-D-ribose 1-diphosphate (R04378, EC 2.4.2.7). Catalysed by adenine phosphoribosyltransferase: F6J85_00505.
Hypoxanthine <=> Adenine. Adenine + H2O <=> Hypoxanthine + Ammonia (R01244, EC 3.5.4.2). Catalysed by adenine deaminase: F6J85_01335; adenine deaminase: add (F6J85_00580).
Hypoxanthine <=> Deoxyinosine. Deoxyinosine + Orthophosphate <=> Hypoxanthine + 2-Deoxy-D-ribose 1-phosphate (R02748, EC 2.4.2.1). Catalysed by purine-nucleoside phosphorylase: F6J85_04505; purine-nucleoside phosphorylase: deoD.
IMP <=> Hypoxanthine. IMP + Diphosphate <=> Hypoxanthine + 5-Phospho-alpha-D-ribose 1-diphosphate (R01132, EC 2.4.2.8). Catalysed by hypoxanthine phosphoribosyltransferase: hpt.
IMP <=> GMP. IMP + Ammonia + NADP+ <=> GMP + NADPH + H+ (R01134, EC 1.7.1.7). Catalysed by GMP reductase: F6J85_04995.
Dimethylallyl diphosphate <=> tRNA containing 6-isopentenyladenosine. Dimethylallyl diphosphate + tRNA adenine <=> Diphosphate + tRNA containing 6-isopentenyladenosine (R01122, EC 2.5.1.75). Catalysed by tRNA dimethylallyltransferase: miaA (F6J85_05920).
3-Methyl-2-oxobutanoic acid <=> L-Valine. L-Valine + Pyruvate <=> 3-Methyl-2-oxobutanoic acid + L-Alanine (R01215, EC 2.6.1.66). Catalysed by alanine-synthesizing transaminase: F6J85_04910.
3-Methyl-2-oxobutanoic acid <=> [Dihydrolipoyllysine-residue (2-methylpropanoyl)transferase] S-(2-methylpropanoyl)dihydrolipoyllysine. 3-Methyl-2-oxobutanoic acid + Enzyme N6-(lipoyl)lysine <=> [Dihydrolipoyllysine-residue (2-methylpropanoyl)transferase] S-(2-methylpropanoyl)dihydrolipoyllysine + CO2 (R01701, EC 1.2.4.4). Catalysed by 2-oxoisovalerate dehydrogenase E1 component subunit alpha: F6J85_04200, pdhA, F6J85_17345; 2-oxoisovalerate dehydrogenase E1 component subunit beta: F6J85_04195, F6J85_07630; 2-oxoisovalerate dehydrogenase E1 component: F6J85_14710.
2-Oxobutanoate <=> 2-(alpha-Hydroxypropyl)thiamine diphosphate. 2-Oxobutanoate + Thiamin diphosphate <=> 2-(alpha-Hydroxypropyl)thiamine diphosphate + CO2 (R10996, EC 1.2.4.4). Catalysed by 2-oxoisovalerate dehydrogenase E1 component subunit alpha: F6J85_04200, pdhA, F6J85_17345; 2-oxoisovalerate dehydrogenase E1 component subunit beta: F6J85_04195, F6J85_07630; 2-oxoisovalerate dehydrogenase E1 component: F6J85_14710.
2-(alpha-Hydroxypropyl)thiamine diphosphate <=> Enzyme N6-(S-propyldihydrolipoyl)lysine. 2-(alpha-Hydroxypropyl)thiamine diphosphate + Enzyme N6-(lipoyl)lysine <=> Enzyme N6-(S-propyldihydrolipoyl)lysine + Thiamin diphosphate (R10997, EC 1.2.4.4). Catalysed by 2-oxoisovalerate dehydrogenase E1 component subunit alpha: F6J85_04200, pdhA, F6J85_17345; 2-oxoisovalerate dehydrogenase E1 component subunit beta: F6J85_04195, F6J85_07630; 2-oxoisovalerate dehydrogenase E1 component: F6J85_14710.
(S)-3-Methyl-2-oxopentanoic acid <=> [Dihydrolipoyllysine-residue (2-methylpropanoyl)transferase] S-(2-methylbutanoyl)dihydrolipoyllysine. (S)-3-Methyl-2-oxopentanoic acid + Enzyme N6-(lipoyl)lysine <=> [Dihydrolipoyllysine-residue (2-methylpropanoyl)transferase] S-(2-methylbutanoyl)dihydrolipoyllysine + CO2 (R04225, EC 1.2.4.4). Catalysed by 2-oxoisovalerate dehydrogenase E1 component subunit alpha: F6J85_04200, pdhA, F6J85_17345; 2-oxoisovalerate dehydrogenase E1 component subunit beta: F6J85_04195, F6J85_07630; 2-oxoisovalerate dehydrogenase E1 component: F6J85_14710.
(S)-2-Methylbutanoyl-CoA <=> [Dihydrolipoyllysine-residue (2-methylpropanoyl)transferase] S-(2-methylbutanoyl)dihydrolipoyllysine. (S)-2-Methylbutanoyl-CoA + Enzyme N6-(dihydrolipoyl)lysine <=> CoA + [Dihydrolipoyllysine-residue (2-methylpropanoyl)transferase] S-(2-methylbutanoyl)dihydrolipoyllysine (R03174, EC 2.3.1.168). Catalysed by 2-oxoisovalerate dehydrogenase E2 component (dihydrolipoyl transacylase): F6J85_07635, F6J85_17335.
alpha-D-Glucose <=> D-Fructose (R00878, EC 5.3.1.5). Catalysed by xylose isomerase: F6J85_02005.
D-Fructose <=> D-Fructose 6-phosphate. ATP + D-Fructose <=> ADP + D-Fructose 6-phosphate (R00760, EC 2.7.1.4). Catalysed by fructokinase: F6J85_13985.
D-Fructose 1-phosphate <=> Glycerone phosphate. D-Fructose 1-phosphate <=> Glycerone phosphate + D-Glyceraldehyde (R02568, EC 4.1.2.13). Catalysed by fructose-bisphosphate aldolase, class II: F6J85_08080, fbaA, F6J85_15625.
D-Fructose 1-phosphate <=> D-Fructose 1,6-bisphosphate. ATP + D-Fructose 1-phosphate <=> ADP + D-Fructose 1,6-bisphosphate (R13203, EC 2.7.1.56). Catalysed by 1-phosphofructokinase: F6J85_15620.
alpha-D-Glucose <=> beta-D-Glucose (R01602, EC 5.1.3.3). Catalysed by aldose 1-epimerase: F6J85_14640.
beta-D-Glucose <=> beta-D-Glucose 6-phosphate. ATP + beta-D-Glucose <=> ADP + beta-D-Glucose 6-phosphate (R01600, EC 2.7.1.2). Catalysed by glucokinase: F6J85_04065, F6J85_06650, F6J85_15290.
beta-D-Glucose <=> beta-D-Glucose 6-phosphate. Polyphosphate + beta-D-Glucose <=> Polyphosphate + beta-D-Glucose 6-phosphate (R02187, EC 2.7.1.63). Catalysed by polyphosphate glucokinase: F6J85_08965.
CTP <=> CMP. CTP + H2O <=> CMP + Diphosphate (R00515, EC 3.6.1.-). Catalysed by nucleoside triphosphate pyrophosphatase: F6J85_04520.
CMP <=> Cytidine. CMP + H2O <=> Cytidine + Orthophosphate (R00511, EC 3.1.3.5). Catalysed by 5'-nucleotidase: F6J85_15070; 5'-nucleotidase: F6J85_16855.
Cytidine <=> Uridine. Cytidine + H2O <=> Uridine + Ammonia (R01878, EC 3.5.4.5). Catalysed by cytidine deaminase: F6J85_04435.
CDP <=> CMP. ATP + CMP <=> ADP + CDP (R00512, EC 2.7.4.25). Catalysed by CMP/dCMP kinase: cmk (F6J85_06185).
dCTP <=> dUTP. dCTP + H2O <=> dUTP + Ammonia (R02325, EC 3.5.4.13). Catalysed by dCTP deaminase: F6J85_17075.
dUDP <=> dUMP. ATP + dUMP <=> ADP + dUDP (R02098, EC 2.7.4.9). Catalysed by dTMP kinase: F6J85_12865.
Cadaverine <=> 5-Aminopentanal. Cadaverine + H2O + Oxygen <=> 5-Aminopentanal + Ammonia + Hydrogen peroxide (R06740, EC 1.4.3.21). Catalysed by primary-amine oxidase: F6J85_03060.
L-Serine <=> L-Cysteine. L-Serine + Hydrogen sulfide <=> L-Cysteine + H2O (R00891, EC 4.2.1.22). Catalysed by cystathionine beta-synthase: F6J85_13795.
L-Serine <=> 5,10-Methylenetetrahydromethanopterin. L-Serine + 5,6,7,8-Tetrahydromethanopterin <=> 5,10-Methylenetetrahydromethanopterin + Glycine + H2O (R09099, EC 2.1.2.1). Catalysed by glycine hydroxymethyltransferase: F6J85_04095.
Chitobiose <=> N-Acetyl-D-glucosamine. Chitobiose + H2O <=> 2 N-Acetyl-D-glucosamine (R00022, EC 3.2.1.52). Catalysed by beta-N-acetylhexosaminidase: F6J85_09300; hexosaminidase: F6J85_04090.
Uroporphyrinogen I <=> Coproporphyrinogen I. Uroporphyrinogen I <=> Coproporphyrinogen I + 4 CO2 (R04972, EC 4.1.1.37). Catalysed by uroporphyrinogen decarboxylase: hemE.
Heme <=> Heme O. Heme + H2O + trans,trans-Farnesyl diphosphate <=> Heme O + Diphosphate (R07411, EC 2.5.1.141). Catalysed by heme o synthase: F6J85_07455.
Heme O <=> Heme A. Heme O + H2O + 2 Acceptor <=> Heme A + 2 Reduced acceptor (R07412, EC 1.17.99.9). Catalysed by heme a synthase: F6J85_07460.
Heme <=> Biliverdin. Heme + 6 Reduced ferredoxin + 3 Oxygen + 6 H+ <=> Biliverdin + Fe2+ + CO + 6 Oxidized ferredoxin + 3 H2O (R11579, EC 1.14.15.20). Catalysed by heme oxygenase (biliverdin-producing, ferredoxin): F6J85_17230.
Hydroxyproline <=> L-1-Pyrroline-3-hydroxy-5-carboxylate. Hydroxyproline + NAD+ <=> L-1-Pyrroline-3-hydroxy-5-carboxylate + NADH + H+ (R03291, EC 1.5.1.2). Catalysed by pyrroline-5-carboxylate reductase: proC.
Hydroxyproline <=> L-1-Pyrroline-3-hydroxy-5-carboxylate. Hydroxyproline + NADP+ <=> L-1-Pyrroline-3-hydroxy-5-carboxylate + NADPH + H+ (R03293, EC 1.5.1.2). Catalysed by pyrroline-5-carboxylate reductase: proC.
alpha-D-Ribose 1-phosphate <=> D-Ribose 5-phosphate (R01057, EC 5.4.2.2). Catalysed by phosphoglucomutase: F6J85_15445.
UMP <=> UTP. UTP + H2O <=> UMP + Diphosphate (R00662, EC 3.6.1.-). Catalysed by nucleoside triphosphate pyrophosphatase: F6J85_04520.
UMP <=> Uridine. UMP + H2O <=> Uridine + Orthophosphate (R00963, EC 3.1.3.5). Catalysed by 5'-nucleotidase: F6J85_15070; 5'-nucleotidase: F6J85_16855.
UMP <=> Uracil. UMP + Diphosphate <=> Uracil + 5-Phospho-alpha-D-ribose 1-diphosphate (R00966, EC 2.4.2.9). Catalysed by pyrimidine operon attenuation protein / uracil phosphoribosyltransferase: pyrR (F6J85_08370).
Thiamin diphosphate <=> Thiamin monophosphate. Thiamin diphosphate + H2O <=> Thiamin monophosphate + Orthophosphate (R00615, EC 3.6.1.-). Catalysed by ribosome biogenesis GTPase / thiamine phosphate phosphatase: rsgA.
Thiamin diphosphate <=> Thiamin triphosphate. Thiamin diphosphate + ADP <=> Thiamin triphosphate + AMP (R11319, EC 2.7.4.3). Catalysed by adenylate kinase: F6J85_02615.
Inositol 1-phosphate <=> myo-Inositol. Inositol 1-phosphate + H2O <=> myo-Inositol + Orthophosphate (R01185, EC 3.1.3.25). Catalysed by myo-inositol-1(or 4)-monophosphatase: F6J85_13925.
myo-Inositol <=> 2,4,6/3,5-Pentahydroxycyclohexanone. myo-Inositol + NAD+ <=> 2,4,6/3,5-Pentahydroxycyclohexanone + NADH + H+ (R01183, EC 1.1.1.18). Catalysed by myo-inositol 2-dehydrogenase / D-chiro-inositol 1-dehydrogenase: F6J85_03540.
2,4,6/3,5-Pentahydroxycyclohexanone <=> 3D-3,5/4-Trihydroxycyclohexane-1,2-dione. 2,4,6/3,5-Pentahydroxycyclohexanone <=> 3D-3,5/4-Trihydroxycyclohexane-1,2-dione + H2O (R02782, EC 4.2.1.44). Catalysed by inosose dehydratase: F6J85_03535.
3D-3,5/4-Trihydroxycyclohexane-1,2-dione <=> 5-Deoxy-D-glucuronate. 3D-3,5/4-Trihydroxycyclohexane-1,2-dione + H2O <=> 5-Deoxy-D-glucuronate (R08603, EC 3.7.1.22). Catalysed by 3D-(3,5/4)-trihydroxycyclohexane-1,2-dione acylhydrolase (decyclizing): iolD (F6J85_03530).
5-Deoxy-D-glucuronate <=> 2-Deoxy-5-keto-D-gluconic acid (R08503, EC 5.3.1.30). Catalysed by 5-deoxy-glucuronate isomerase: iolB (F6J85_03525).
4-Hydroxybenzoate <=> 4-Hydroxybenzaldehyde. 4-Hydroxybenzaldehyde + NAD+ + H2O <=> 4-Hydroxybenzoate + NADH + H+ (R01293, EC 1.2.1.28). Catalysed by benzaldehyde dehydrogenase (NAD): F6J85_16425.
4-Hydroxybenzaldehyde <=> 4-Cresol. 4-Cresol + 4 Oxidized azurin + H2O <=> 4-Hydroxybenzaldehyde + 4 Reduced azurin + 4 H+ (R02675, EC 1.17.9.1). Catalysed by 4-cresol dehydrogenase (hydroxylating) flavoprotein subunit: F6J85_16550.
4-Hydroxybenzoate <=> 3,4-Dihydroxybenzoate. 4-Hydroxybenzoate + Oxygen + NADPH + H+ <=> 3,4-Dihydroxybenzoate + NADP+ + H2O (R01298, EC 1.14.13.2). Catalysed by p-hydroxybenzoate 3-monooxygenase: F6J85_14770.
2-Polyprenyl-6-methoxy-1,4-benzoquinone <=> 2-Polyprenyl-3-methyl-6-methoxy-1,4-benzoquinone. 2-Polyprenyl-6-methoxy-1,4-benzoquinone + S-Adenosyl-L-methionine <=> 2-Polyprenyl-3-methyl-6-methoxy-1,4-benzoquinone + S-Adenosyl-L-homocysteine (R08774). Catalysed by demethylmenaquinone methyltransferase / 2-methoxy-6-polyprenyl-1,4-benzoquinol methylase: F6J85_14080.
Links Ubiquinol and Ubiquinone. 2 Ubiquinol + Oxygen + 4 H+ <=> 2 Ubiquinone + 2 H2O + 4 H+ (R11325, EC 7.1.1.7). Catalysed by cytochrome bd ubiquinol oxidase subunit I: F6J85_13315; cytochrome bd ubiquinol oxidase subunit II: cydB (F6J85_13320).
UDP-N-acetylmuramoyl-L-alanyl-gamma-D-glutamyl-meso-2,6-diaminopimelate <=> UDP-N-acetylmuramoyl-L-alanyl-D-glutamyl-6-carboxy-L-lysyl-D-alanyl-D-alanine. ATP + UDP-N-acetylmuramoyl-L-alanyl-gamma-D-glutamyl-meso-2,6-diaminopimelate + D-Alanyl-D-alanine <=> ADP + Orthophosphate + UDP-N-acetylmuramoyl-L-alanyl-D-glutamyl-6-carboxy-L-lysyl-D-alanyl-D-alanine (R04617, EC 6.3.2.10). Catalysed by UDP-N-acetylmuramoyl-tripeptide--D-alanyl-D-alanine ligase: F6J85_06710.
UDP-N-acetylmuramoyl-L-alanyl-D-glutamyl-6-carboxy-L-lysyl-D-alanyl-D-alanine <=> Undecaprenyl-diphospho-N-acetylmuramoyl-L-alanyl-D-glutamyl-meso-2,6-diaminopimeloyl-D-alanyl-D-alanine. UDP-N-acetylmuramoyl-L-alanyl-D-glutamyl-6-carboxy-L-lysyl-D-alanyl-D-alanine + di-trans,poly-cis-Undecaprenyl phosphate <=> UMP + Undecaprenyl-diphospho-N-acetylmuramoyl-L-alanyl-D-glutamyl-meso-2,6-diaminopimeloyl-D-alanyl-D-alanine (R05630, EC 2.7.8.13). Catalysed by phospho-N-acetylmuramoyl-pentapeptide-transferase: F6J85_06715.
Undecaprenyl-diphospho-N-acetylmuramoyl-L-alanyl-D-glutamyl-meso-2,6-diaminopimeloyl-D-alanyl-D-alanine <=> Undecaprenyl-diphospho-N-acetylmuramoyl-(N-acetylglucosamine)-L-alanyl-D-glutamyl-meso-2,6-diaminopimeloyl-D-alanyl-D-alanine. Undecaprenyl-diphospho-N-acetylmuramoyl-L-alanyl-D-glutamyl-meso-2,6-diaminopimeloyl-D-alanyl-D-alanine + UDP-N-acetyl-alpha-D-glucosamine <=> Undecaprenyl-diphospho-N-acetylmuramoyl-(N-acetylglucosamine)-L-alanyl-D-glutamyl-meso-2,6-diaminopimeloyl-D-alanyl-D-alanine + UDP (R05032, EC 2.4.1.227). Catalysed by UDP-N-acetylglucosamine--N-acetylmuramyl-(pentapeptide) pyrophosphoryl-undecaprenol N-acetylglucosamine transferase: F6J85_06730.
Sucrose <=> D-Glucose + D-Fructose. Sucrose + H2O <=> D-Fructose + D-Glucose (R00801, EC 3.2.1.20). Catalysed by alpha-glucosidase: F6J85_00500.
UDP-glucose <=> alpha,alpha'-Trehalose 6-phosphate. UDP-glucose + alpha-D-Glucose 6-phosphate <=> UDP + alpha,alpha'-Trehalose 6-phosphate (R02737, EC 2.4.1.15). Catalysed by trehalose 6-phosphate synthase: F6J85_10330.
alpha,alpha'-Trehalose 6-phosphate <=> alpha,alpha-Trehalose. alpha,alpha'-Trehalose 6-phosphate + H2O <=> alpha,alpha-Trehalose + Orthophosphate (R02778, EC 3.1.3.12). Catalysed by trehalose 6-phosphate phosphatase: otsB (F6J85_10325).
Cellobiose <=> D-Glucose. Cellobiose + H2O <=> 2 D-Glucose (R00306, EC 3.2.1.21). Catalysed by beta-glucosidase: F6J85_08215; beta-glucosidase: F6J85_00645, F6J85_14470.
Cellulose <=> Cellodextrin. Cellulose + H2O <=> Cellulose + Cellodextrin (R11307, EC 3.2.1.4). Catalysed by endoglucanase: F6J85_02720.
Cellodextrin <=> Cellobiose. Cellodextrin + (n-2) H2O <=> (n-2) D-Glucose + Cellobiose (R02887, EC 3.2.1.21). Catalysed by beta-glucosidase: F6J85_08215; beta-glucosidase: F6J85_00645, F6J85_14470.
Cellodextrin <=> Cellobiose (R11308, EC 3.2.1.4). Catalysed by endoglucanase: F6J85_02720.
beta-D-Glucoside <=> D-Glucose. beta-D-Glucoside + H2O <=> D-Glucose + ROH (R03527, EC 3.2.1.21). Catalysed by beta-glucosidase: F6J85_08215; beta-glucosidase: F6J85_00645, F6J85_14470.
D-Glucuronolactone <=> D-Glucarate. D-Glucuronolactone + NAD+ + 2 H2O <=> D-Glucarate + NADH + H+ (R02957, EC 1.2.1.3). Catalysed by aldehyde dehydrogenase (NAD+): F6J85_16440.
3-Dehydro-L-gulonate <=> 3-Dehydro-L-gulonate 6-phosphate. 3-Dehydro-L-gulonate + ATP <=> 3-Dehydro-L-gulonate 6-phosphate + ADP (R07127, EC 2.7.1.53). Catalysed by L-xylulokinase: F6J85_13490.
L-Xylulose <=> L-Xylulose 5-phosphate. ATP + L-Xylulose <=> ADP + L-Xylulose 5-phosphate (R01901, EC 2.7.1.53). Catalysed by L-xylulokinase: F6J85_13490.
L-Xylulose <=> L-Xylulose 1-phosphate. ATP + L-Xylulose <=> ADP + L-Xylulose 1-phosphate (R01902, EC 2.7.1.5). Catalysed by rhamnulokinase: F6J85_15650.
L-Arabinose <=> L-Ribulose (R01761, EC 5.3.1.4). Catalysed by L-arabinose isomerase: araA (F6J85_14645).
O-Succinyl-L-homoserine <=> 2-Oxobutanoate. O-Succinyl-L-homoserine + H2O <=> 2-Oxobutanoate + Succinate + Ammonia (R00999, EC 2.5.1.48). Catalysed by cystathionine gamma-synthase: F6J85_13800.
O-Succinyl-L-homoserine <=> L-Homocysteine. O-Succinyl-L-homoserine + Hydrogen sulfide <=> L-Homocysteine + Succinate (R01288, EC 2.5.1.48). Catalysed by cystathionine gamma-synthase: F6J85_13800.
Indole-3-acetaldehyde <=> Indole-3-acetate. Indole-3-acetaldehyde + NAD+ + H2O <=> Indole-3-acetate + NADH + H+ (R02678, EC 1.2.1.3). Catalysed by aldehyde dehydrogenase (NAD+): F6J85_16440.
(Indol-3-yl)acetamide <=> Indole-3-acetate. (Indol-3-yl)acetamide + H2O <=> Indole-3-acetate + Ammonia (R03096, EC 3.5.1.4). Catalysed by amidase: F6J85_00535, F6J85_05385, F6J85_13125.
Phenylacetyl-CoA <=> Phenylacetic acid. Phenylacetyl-CoA + H2O <=> Phenylacetic acid + CoA (R09840, EC 3.1.2.-). Catalysed by acyl-CoA thioesterase: paaI (F6J85_14820).
3-Oxoadipyl-CoA <=> 3-Oxoadipate. Succinyl-CoA + 3-Oxoadipate <=> Succinate + 3-Oxoadipyl-CoA (R02990, EC 2.8.3.6). Catalysed by 3-oxoadipate CoA-transferase, alpha subunit: F6J85_14750; 3-oxoadipate CoA-transferase, beta subunit: F6J85_14745.
3-Hydroxyanthranilate <=> Cinnavalininate. 2 3-Hydroxyanthranilate + 4 Oxygen <=> Cinnavalininate + 2 Superoxide + 2 Hydrogen peroxide + 2 H+ (R02670, EC 1.11.1.21, 1.11.1.6). Catalysed by catalase: F6J85_10350; catalase-peroxidase: katG.
Nicotinate D-ribonucleotide <=> Nicotinate. Nicotinate D-ribonucleotide + Diphosphate + ADP + Orthophosphate <=> Nicotinate + 5-Phospho-alpha-D-ribose 1-diphosphate + ATP + H2O + H+ (R01724, EC 6.3.4.21). Catalysed by nicotinate phosphoribosyltransferase: F6J85_10725.
Nicotinate <=> Nicotinamide. Nicotinamide + H2O <=> Nicotinate + Ammonia (R01268, EC 3.5.1.19). Catalysed by nicotinamidase/pyrazinamidase: F6J85_12835.
Nicotinate D-ribonucleotide <=> Deamino-NAD+. Deamino-NAD+ + H2O <=> AMP + Nicotinate D-ribonucleotide (R03004, EC 3.6.1.22). Catalysed by NAD+ diphosphatase: nudC (F6J85_10870).
Nicotinate D-ribonucleotide <=> Nicotinate D-ribonucleoside. Nicotinate D-ribonucleotide + H2O <=> Nicotinate D-ribonucleoside + Orthophosphate (R03346, EC 3.1.3.5). Catalysed by 5'-nucleotidase: F6J85_15070; 5'-nucleotidase: F6J85_16855.
Nicotinate D-ribonucleoside <=> Nicotinate. Nicotinate D-ribonucleoside + Orthophosphate <=> Nicotinate + alpha-D-Ribose 1-phosphate + H+ (R02295, EC 2.4.2.1). Catalysed by purine-nucleoside phosphorylase: F6J85_04505; purine-nucleoside phosphorylase: deoD.
NAD+ <=> NADP+. ATP + NAD+ <=> ADP + NADP+ (R00104, EC 2.7.1.23). Catalysed by NAD+ kinase: F6J85_06130.
NAD+ <=> Nicotinamide. NAD+ + Histone N6-acetyl-L-lysine + H2O <=> Nicotinamide + Histone-L-lysine + O-Acetyl-ADP-ribose + H+ (R10633, EC 2.3.1.286). Catalysed by NAD-dependent protein deacetylase/lipoamidase: F6J85_11810.
NAD+ <=> Nicotinamide. NAD+ + Protein N6-acetyl-L-lysine + H2O <=> Nicotinamide + Protein lysine + O-Acetyl-ADP-ribose + H+ (R10634, EC 2.3.1.286). Catalysed by NAD-dependent protein deacetylase/lipoamidase: F6J85_11810.
dGDP <=> dGTP. dGTP + Pyruvate <=> dGDP + Phosphoenolpyruvate (R01858, EC 2.7.1.40). Catalysed by pyruvate kinase: pyk.
dGDP <=> dGMP. ATP + dGMP <=> ADP + dGDP (R02090, EC 2.7.4.8). Catalysed by guanylate kinase: F6J85_08335.
dCDP <=> dCMP. ATP + dCMP <=> ADP + dCDP (R01665, EC 2.7.4.25). Catalysed by CMP/dCMP kinase: cmk.
Links Enzyme N6-(lipoyl)lysine + 4-Methyl-2-oxopentanoate and [Dihydrolipoyllysine-residue (2-methylpropanoyl)transferase] S-(3-methylbutanoyl)dihydrolipoyllysine. 4-Methyl-2-oxopentanoate + Enzyme N6-(lipoyl)lysine <=> [Dihydrolipoyllysine-residue (2-methylpropanoyl)transferase] S-(3-methylbutanoyl)dihydrolipoyllysine + CO2 (R01702, EC 1.2.4.4). Catalysed by 2-oxoisovalerate dehydrogenase E1 component subunit alpha: F6J85_04200, pdhA, F6J85_17345; 2-oxoisovalerate dehydrogenase E1 component subunit beta: F6J85_04195, F6J85_07630; 2-oxoisovalerate dehydrogenase E1 component: F6J85_14710.
L-Alanine <=> Pyruvate. L-Alanine + NAD+ + H2O <=> Pyruvate + Ammonia + NADH + H+ (R00396, EC 1.4.1.1). Catalysed by alanine dehydrogenase: ald (F6J85_05495).
L-Alanine <=> D-Alanine (R00401, EC 5.1.1.1). Catalysed by alanine racemase: alr (F6J85_03260), F6J85_08780, F6J85_08785.
2,3-Dihydroxytoluene <=> 2-Hydroxy-6-keto-2,4-heptadienoate. 2,3-Dihydroxytoluene + Oxygen <=> 2-Hydroxy-6-keto-2,4-heptadienoate (R04089, EC 1.13.11.2). Catalysed by catechol 2,3-dioxygenase: F6J85_01785, F6J85_10290; catechol 2,3-dioxygenase: F6J85_12260.
4-Guanidinobutanamide <=> 4-Guanidinobutanoate. 4-Guanidinobutanamide + H2O <=> 4-Guanidinobutanoate + Ammonia (R03180, EC 3.5.1.4). Catalysed by amidase: F6J85_00535, F6J85_05385, F6J85_13125.
Indole <=> L-Tryptophan. L-Serine + Indole <=> L-Tryptophan + H2O (R00674, EC 4.2.1.20). Catalysed by tryptophan synthase alpha chain: F6J85_00225, F6J85_08245; tryptophan synthase beta chain: trpB.
Pyridoxal phosphate <=> Pyridoxamine phosphate. Pyridoxamine phosphate + H2O + Oxygen <=> Pyridoxal phosphate + Ammonia + Hydrogen peroxide (R00277, EC 1.4.3.5). Catalysed by pyridoxamine 5'-phosphate oxidase: F6J85_01120, F6J85_04115.
Pyridoxamine phosphate <=> Pyridoxamine. ATP + Pyridoxamine <=> ADP + Pyridoxamine phosphate (R02493, EC 2.7.1.35). Catalysed by pyridoxine kinase: pdxY.
D-Gluconic acid <=> D-Glucono-1,5-lactone. D-Glucono-1,5-lactone + H2O <=> D-Gluconic acid (R01519, EC 3.1.1.17). Catalysed by gluconolactonase: F6J85_14860.
D-Gluconic acid <=> 6-Phospho-D-gluconate. ATP + D-Gluconic acid <=> ADP + 6-Phospho-D-gluconate (R01737, EC 2.7.1.12). Catalysed by gluconokinase: F6J85_14730.
O-Phospho-L-serine <=> L-Cysteine. O-Phospho-L-serine + Hydrogen sulfide <=> L-Cysteine + Orthophosphate (R07274, EC 2.5.1.47). Catalysed by cysteine synthase: cysK.
3-Hydroxy-9,10-secoandrosta-1,3,5(10)-triene-9,17-dione <=> 3,4-Dihydroxy-9,10-secoandrosta-1,3,5(10)-triene-9,17-dione. 3-Hydroxy-9,10-secoandrosta-1,3,5(10)-triene-9,17-dione + Reduced FMN + Oxygen <=> 3,4-Dihydroxy-9,10-secoandrosta-1,3,5(10)-triene-9,17-dione + FMN + H2O (R09819, EC 1.14.14.12). Catalysed by 3-hydroxy-9,10-secoandrosta-1,3,5(10)-triene-9,17-dione monooxygenase: F6J85_01085.
Thymine <=> Thymidine. Thymidine + Orthophosphate <=> Thymine + 2-Deoxy-D-ribose 1-phosphate (R01570, EC 2.4.2.4). Catalysed by thymidine phosphorylase: F6J85_04440.
Thymidine <=> dTMP. ATP + Thymidine <=> ADP + dTMP (R01567, EC 2.7.1.21). Catalysed by thymidine kinase: F6J85_12960.
dTTP <=> dTMP. dTTP + H2O <=> dTMP + Diphosphate (R11323, EC 3.6.1.-). Catalysed by nucleoside triphosphate pyrophosphatase: F6J85_04520.
Thymidine <=> dTMP. dTMP + H2O <=> Thymidine + Orthophosphate (R01569, EC 3.1.3.5). Catalysed by 5'-nucleotidase: F6J85_15070; 5'-nucleotidase: F6J85_16855.
3-Oxopimeloyl-CoA <=> Glutaryl-CoA. 3-Oxopimeloyl-CoA + CoA <=> Glutaryl-CoA + Acetyl-CoA (R05586, EC 2.3.1.16). Catalysed by acetyl-CoA acyltransferase: F6J85_08710.
Biotin <=> Biotinyl-5'-AMP. ATP + Biotin <=> Diphosphate + Biotinyl-5'-AMP (R01074, EC 6.3.4.15). Catalysed by BirA family transcriptional regulator, biotin operon repressor / biotin---[acetyl-CoA-carboxylase] ligase: F6J85_04560.
Biotinyl-5'-AMP <=> Holo-[carboxylase]. Biotinyl-5'-AMP + Apo-[carboxylase] <=> AMP + Holo-[carboxylase] (R05145, EC 6.3.4.15). Catalysed by BirA family transcriptional regulator, biotin operon repressor / biotin---[acetyl-CoA-carboxylase] ligase: F6J85_04560.
Allantoate <=> (S)-Ureidoglycine. Allantoate + H2O <=> (S)-Ureidoglycine + Ammonia + CO2 (R02423, EC 3.5.3.9). Catalysed by allantoate deiminase: F6J85_00545.
Urea <=> HCO3-. Urea + 2 H2O <=> HCO3- + 2 Ammonia (R13420, EC 3.5.1.5). Catalysed by urease subunit gamma: F6J85_14270.
(S)-Ureidoglycine <=> Glycine. (S)-Ureidoglycine + Glyoxylate <=> Glycine + Oxalureate (R10908, EC 2.6.1.112). Catalysed by (S)-ureidoglycine---glyoxylate transaminase: F6J85_00540.
ADP-glucose <=> alpha-Maltose 1-phosphate. ADP-glucose + D-Glucose 1-phosphate <=> ADP + alpha-Maltose 1-phosphate (R11530, EC 2.4.1.342). Catalysed by alpha-maltose-1-phosphate synthase: glgA (F6J85_07585).
alpha-Maltose 1-phosphate <=> Amylose. alpha-Maltose 1-phosphate + Amylose(n) <=> Orthophosphate + Amylose(n+2) (R09994, EC 2.4.99.16). Catalysed by starch synthase (maltosyl-transferring): F6J85_09820.
Maltose <=> D-Glucose. Maltose + H2O <=> 2 D-Glucose (R00028, EC 3.2.1.20). Catalysed by alpha-glucosidase: F6J85_00500.
Maltose <=> alpha-Maltose 1-phosphate. ATP + Maltose <=> ADP + alpha-Maltose 1-phosphate (R09945, EC 2.7.1.175). Catalysed by maltokinase: F6J85_01610, F6J85_10755.
Naringenin <=> Naringenin 7-O-beta-D-glucoside. Naringenin 7-O-beta-D-glucoside + H2O <=> Naringenin + beta-D-Glucose (R13081, EC 3.2.1.21). Catalysed by beta-glucosidase: F6J85_08215; beta-glucosidase: F6J85_00645, F6J85_14470.
Tyramine <=> 4-Hydroxyphenylacetaldehyde. Tyramine + H2O + Oxygen <=> 4-Hydroxyphenylacetaldehyde + Ammonia + Hydrogen peroxide (R02382, EC 1.4.3.21). Catalysed by primary-amine oxidase: F6J85_03060.
1,3-Diaminopropane <=> 3-Aminopropanal. 1,3-Diaminopropane + Oxygen + H2O <=> 3-Aminopropanal + Ammonia + Hydrogen peroxide (R03139, EC 1.4.3.21). Catalysed by primary-amine oxidase: F6J85_03060.
(S)-4-Hydroxymandelonitrile <=> Dhurrin. Dhurrin + H2O <=> (S)-4-Hydroxymandelonitrile + beta-D-Glucose (R10035, EC 3.2.1.21). Catalysed by beta-glucosidase: F6J85_08215; beta-glucosidase: F6J85_00645, F6J85_14470.
Reduced FMN <=> FMN. Reduced FMN + NADP+ <=> FMN + NADPH + H+ (R05706, EC 1.5.1.38). Catalysed by FMN reductase: F6J85_05780, F6J85_08865.
2-Hydroxyhepta-2,4-dienedioate <=> 2,4-Dihydroxyhept-2-enedioate. 2-Hydroxyhepta-2,4-dienedioate + H2O <=> 2,4-Dihydroxyhept-2-enedioate (R06897, EC 4.2.1.-). Catalysed by 2-oxo-hept-3-ene-1,7-dioate hydratase: hpaH (F6J85_04125).
2-Oxohept-3-enedioate <=> 2,4-Dihydroxyhept-2-enedioate. 2-Oxohept-3-enedioate + H2O <=> 2,4-Dihydroxyhept-2-enedioate (R04132, EC 4.2.1.-). Catalysed by 2-oxo-hept-3-ene-1,7-dioate hydratase: hpaH.
Formaldehyde <=> Formate. Formaldehyde + NAD+ + H2O <=> Formate + NADH + H+ (R00604, EC 1.2.1.46). Catalysed by glutathione-independent formaldehyde dehydrogenase: fdhA (F6J85_15190).
S-(Hydroxymethyl)glutathione <=> S-Formylglutathione. S-(Hydroxymethyl)glutathione + NAD+ <=> S-Formylglutathione + NADH + H+ (R06983, EC 1.1.1.284). Catalysed by S-(hydroxymethyl)glutathione dehydrogenase / alcohol dehydrogenase: F6J85_16435.
Trimethylamine <=> Trimethylamine N-oxide. Trimethylamine + NADPH + H+ + Oxygen <=> Trimethylamine N-oxide + NADP+ + H2O (R05623, EC 1.14.13.148). Catalysed by trimethylamine monooxygenase: F6J85_12255.
Dopamine <=> 3,4-Dihydroxyphenylacetaldehyde. Dopamine + H2O + Oxygen <=> 3,4-Dihydroxyphenylacetaldehyde + Ammonia + Hydrogen peroxide (R04300, EC 1.4.3.21). Catalysed by primary-amine oxidase: F6J85_03060.
5-Oxoproline <=> L-Glutamate. ATP + 5-Oxoproline + 2 H2O <=> ADP + Orthophosphate + L-Glutamate (R00251, EC 3.5.2.9). Catalysed by 5-oxoprolinase (ATP-hydrolysing) subunit A: pxpA (F6J85_02395).
Propanoate <=> Propanoyl-CoA. ATP + Propanoate + CoA <=> AMP + Diphosphate + Propanoyl-CoA (R00925, EC 6.2.1.1). Catalysed by acetyl-CoA synthetase: acs.
Propanoate <=> Propanoyl phosphate. ATP + Propanoate <=> ADP + Propanoyl phosphate (R01353, EC 2.7.2.1). Catalysed by acetate kinase: F6J85_13035.
D-Tagatose 6-phosphate <=> D-Tagatose 1,6-bisphosphate. D-Tagatose 6-phosphate + ATP <=> D-Tagatose 1,6-bisphosphate + ADP (R03236, EC 2.7.1.11). Catalysed by ATP-dependent phosphofructokinase / diphosphate-dependent phosphofructokinase: F6J85_05690.
myo-Inositol 4-phosphate <=> myo-Inositol. myo-Inositol 4-phosphate + H2O <=> myo-Inositol + Orthophosphate (R01186, EC 3.1.3.25). Catalysed by myo-inositol-1(or 4)-monophosphatase: F6J85_13925.
Glycerone <=> Glycerone phosphate. Phosphoenolpyruvate + Glycerone <=> Pyruvate + Glycerone phosphate (R01012, EC 2.7.1.121). Catalysed by phosphoenolpyruvate---glycerone phosphotransferase subunit DhaK: dhaK (F6J85_05540), dhaK (F6J85_16520); phosphoenolpyruvate---glycerone phosphotransferase subunit DhaL: dhaL (F6J85_05535), dhaL (F6J85_16525); phosphoenolpyruvate---glycerone phosphotransferase subunit DhaM: F6J85_05530.
Agmatine <=> N-Carbamoylputrescine. Agmatine + H2O <=> N-Carbamoylputrescine + Ammonia (R01416, EC 3.5.3.12). Catalysed by agmatine deiminase: F6J85_13120.
Putrescine <=> 4-Aminobutyraldehyde. Putrescine + Oxygen + H2O <=> 4-Aminobutyraldehyde + Ammonia + Hydrogen peroxide (R01151, EC 1.4.3.10). Catalysed by putrescine oxidase: F6J85_13640.
4-Aminobutyraldehyde <=> 4-Aminobutanoate. 4-Aminobutyraldehyde + NADP+ + H2O <=> 4-Aminobutanoate + NADPH + H+ (R01986, EC 1.2.1.3). Catalysed by aldehyde dehydrogenase (NAD+): F6J85_16440.
